One subsystem of Flavobacterium_sp_A33_bc77_testmultiplegenomes (TheMEMOLab/SalmonMicrobialGenomeAtlas_SMGA), a genome-scale metabolic model of an organism or community that the file does not name: 12 reactions and 12 genes.
The model file names no subsystems; reactions are grouped by the subsystem or pathway that their identifiers have in BiGG, VMH, KEGG or MetaCyc, so a group may be only a fragment of its pathway.

reaction | equation | compartment | EC | gene rule | PMID
S malate NAD plus oxidoreductase | NAD+ + L-Malate <-> H+ + NADH + Oxaloacetate | cytosol | 1.1.1.299, 1.1.1.37 | Flavobacterium_sp._A33_bc77__testmultiplegenomes.RAST.CDS.1663 | -
Pyruvate carbon dioxide ligase ADP forming | ATP + Pyruvate + Bicarbonate <-> H+ + ADP + Phosphate + Oxaloacetate | cytosol | 6.4.1.1 | Flavobacterium_sp._A33_bc77__testmultiplegenomes.RAST.CDS.3643 | -
acetyl CoA oxaloacetate C acetyltransferase thioester hydrolysing | H2O + Acetyl-CoA + Oxaloacetate -> H+ + CoA + Citrate | cytosol | 2.3.3.1, 2.3.3.16, 2.3.3.3 | Flavobacterium_sp._A33_bc77__testmultiplegenomes.RAST.CDS.3182 | -
citrate hydro lyase cis aconitate forming | Citrate <-> H2O + Cis-Aconitate | cytosol | 4.2.1.3, 4.2.1.4 | Flavobacterium_sp._A33_bc77__testmultiplegenomes.RAST.CDS.1767 or Flavobacterium_sp._A33_bc77__testmultiplegenomes.RAST.CDS.1768 | -
isocitrate hydro lyase cis aconitate forming | Isocitrate <-> H2O + Cis-Aconitate | cytosol | 4.2.1.3 | Flavobacterium_sp._A33_bc77__testmultiplegenomes.RAST.CDS.1767 or Flavobacterium_sp._A33_bc77__testmultiplegenomes.RAST.CDS.1768 | -
Succinate CoA ligase ADP forming | ATP + CoA + Succinate <-> ADP + Phosphate + Succinyl-CoA | cytosol | 6.2.1.5 | Flavobacterium_sp._A33_bc77__testmultiplegenomes.RAST.CDS.725 and (Flavobacterium_sp._A33_bc77__testmultiplegenomes.RAST.CDS.3663 or Flavobacterium_sp._A33_bc77__testmultiplegenomes.RAST.CDS.3890) | -
succinyl CoA enzyme N6 dihydrolipoyllysine S succinyltransferase | Succinyl-CoA + Dihydrolipoamide <-> CoA + S-Succinyldihydrolipoamide | cytosol | 2.3.1.61 | Flavobacterium_sp._A33_bc77__testmultiplegenomes.RAST.CDS.2789 | -
R03316 | 3-Carboxy-1-hydroxypropyl-ThPP + Lipoamide <-> Thiamine diphosphate + S-Succinyldihydrolipoamide | cytosol | 1.2.4.2 | Flavobacterium_sp._A33_bc77__testmultiplegenomes.RAST.CDS.2788 | -
R00621 | H+ + Thiamine diphosphate + 2-Oxoglutarate -> CO2 + 3-Carboxy-1-hydroxypropyl-ThPP | cytosol | 1.2.4.2 | Flavobacterium_sp._A33_bc77__testmultiplegenomes.RAST.CDS.2788 | -
S malate hydro lyase fumarate forming | L-Malate <-> H2O + Fumarate | cytosol | 4.2.1.2 | Flavobacterium_sp._A33_bc77__testmultiplegenomes.RAST.CDS.1349 | -
Isocitrate NADP plus oxidoreductase | NADP+ + Isocitrate <-> H+ + NADPH + Oxalatosuccinate(3-) | cytosol | 1.1.1.42 | Flavobacterium_sp._A33_bc77__testmultiplegenomes.RAST.CDS.3675 | -
oxalosuccinate carboxy lyase 2 oxoglutarate forming | H+ + Oxalatosuccinate(3-) -> CO2 + 2-Oxoglutarate | cytosol | 1.1.1.42, 4.1.1.- | Flavobacterium_sp._A33_bc77__testmultiplegenomes.RAST.CDS.3675 | -

Subsystem: Citrate cycle (TCA cycle)